One subsystem of Model Exported from COBRA Toolbox (hongzhonglu/yeast_GEM_multi_omics_analysis), a genome-scale metabolic model of Saccharomyces cerevisiae S288C: 29 reactions and 29 genes.

reaction | equation | compartment | EC | gene rule | PMID
arginyl-tRNA synthetase | ATP + L-arginine + tRNA(Arg) → AMP + Arg-tRNA(Arg) + diphosphate | cytoplasm | - | YDR341C | -
Asparaginyl-tRNA synthetase | ATP + L-asparagine + tRNA(Asn) → AMP + Asn-tRNA(Asn) + diphosphate | cytoplasm | - | DED81 | -
Aspartyl-tRNA synthetase | ATP + L-aspartate + tRNA(Asp) → AMP + Asp-tRNA(Asp) + diphosphate | cytoplasm | - | DPS1 | -
Aspartyl-tRNA synthetase | ATP + L-aspartate + tRNA(Asp) → AMP + Asp-tRNA(Asp) + diphosphate | cytoplasm | - | MSD1 | -
cysteinyl-tRNA synthetase | ATP + L-cysteine + tRNA(Cys) → AMP + Cys-tRNA(Cys) + diphosphate | cytoplasm | - | CRS1 | -
glutaminyl-tRNA synthetase | ATP + L-glutamine + tRNA(Gln) → AMP + diphosphate + Gln-tRNA(Gln) | cytoplasm | - | GLN4 | -
glutamyl-tRNA synthetase | ATP + L-glutamate + tRNA(Glu) → AMP + diphosphate + Glu-tRNA(Glu) | cytoplasm | - | GUS1 | -
histidyl-tRNA synthetase | ATP + L-histidine + tRNA(His) → AMP + diphosphate + His-tRNA(His) | cytoplasm | - | HTS1 | -
histidyl-tRNA synthetase | ATP + L-histidine + tRNA(His) → AMP + diphosphate + His-tRNA(His) | cytoplasm | - | HTS1 | -
isoleucyl-tRNA synthetase | ATP + L-isoleucine + tRNA(Ile) → AMP + diphosphate + Ile-tRNA(Ile) | cytoplasm | - | ILS1 | -
leucyl-tRNA synthetase | ATP + L-leucine + tRNA(Leu) → AMP + diphosphate + Leu-tRNA(Leu) | cytoplasm | - | CDC60 | -
lysyl-tRNA synthetase | ATP + L-lysine + tRNA(Lys) → AMP + diphosphate + Lys-tRNA(Lys) | cytoplasm | - | KRS1 | -
methionyl-tRNA formyltransferase | 10-formyl-THF + Met-tRNA(Met) → fMet-tRNA(fMet) + H+ + THF | cytoplasm | - | FMT1 | -
methionyl-tRNA synthetase | ATP + L-methionine + tRNA(Met) → AMP + diphosphate + Met-tRNA(Met) | cytoplasm | - | MES1 | -
phenylalanyl-tRNA synthetase | ATP + L-phenylalanine + tRNA(Phe) → AMP + diphosphate + Phe-tRNA(Phe) | cytoplasm | - | FRS2 and FRS1 | -
phenylalanyl-tRNA synthetase | ATP + L-phenylalanine + tRNA(Phe) → AMP + diphosphate + Phe-tRNA(Phe) | cytoplasm | - | MSF1 | -
prolyl-tRNA synthetase | ATP + L-proline + tRNA(Pro) → AMP + diphosphate + Pro-tRNA(Pro) | cytoplasm | - | YHR020W | -
seryl-tRNA synthetase | ATP + L-serine + tRNA(Ser) → AMP + diphosphate + Ser-tRNA(Ser) | cytoplasm | - | SES1 or DIA4 | -
threonyl-tRNA synthetase | ATP + L-threonine + tRNA(Thr) → AMP + diphosphate + Thr-tRNA(Thr) | cytoplasm | - | THS1 | -
threonyl-tRNA synthetase | ATP + L-threonine + tRNA(Thr) → AMP + diphosphate + Thr-tRNA(Thr) | cytoplasm | - | MST1 | -
tryptophanyl-tRNA synthetase | ATP + L-tryptophan + tRNA(Trp) → AMP + diphosphate + Trp-tRNA(Trp) | cytoplasm | - | WRS1 | -
valyl-tRNA synthetase | ATP + L-valine + tRNA(Val) → AMP + diphosphate + Val-tRNA(Val) | cytoplasm | - | VAS1 | -
valyl-tRNA synthetase | ATP + L-valine + tRNA(Val) → AMP + diphosphate + Val-tRNA(Val) | cytoplasm | - | VAS1 | -
Glutamyl-tRNA(Gln) amidotransferase subunit B, mitochondrial (Glu-AdT subunit B) (EC 6.3.5.-) (Cytochrome c oxidase assembly factor PET112) | ATP + H2O + L-glutamyl-tRNA(Gln) + L-glutamine → ADP + H+ + L-glutamate + phosphate + Gln-tRNA(Gln) | cytoplasm | - | PET112 | -
D-aminoacyl-tRNA deacylase (DTD) (EC 3.1.1.96) (D-tyrosyl-tRNA(Tyr) deacylase) (Gly-tRNA(Ala) deacylase) (EC 3.1.1.-) | H2O + Glycyl-tRNA(Ala) ⇌ H+ + L-glycine + tRNA(Ala) | cytoplasm | - | DTD1 | -
glycyl-tRNA synthetase | ATP + L-glycine + tRNA(Gly) → AMP + diphosphate + Gly-tRNA(Gly) | cytoplasm | - | GRS1 or GRS2 | -
alanyl-tRNA synthetase | ATP + L-alanine + tRNA(Ala) → Ala-tRNA(Ala) + AMP + diphosphate | cytoplasm | - | ALA1 | -
D-aminoacyl-tRNA deacylase (DTD) (EC 3.1.1.96) (D-tyrosyl-tRNA(Tyr) deacylase) (Gly-tRNA(Ala) deacylase) (EC 3.1.1.-) | H2O + D-tyrosyl-tRNA(Tyr) ⇌ H+ + tRNA(Tyr) + D-tyrosine | cytoplasm | - | DTD1 | -
tyrosyl-tRNA synthetase | ATP + L-tyrosine + tRNA(Tyr) → AMP + diphosphate + Tyr-tRNA(Tyr) | cytoplasm | - | TYS1 | -

Subsystem: tRNA metabolism